One subsystem of AGORA2 Bacillus subtilis subsp spizizenii TU B 10, a genome-scale metabolic model of Bacillus subtilis subsp spizizenii TU B 10, version 2.01: 5 reactions and 7 genes.

reaction | equation | compartment | EC | gene rule | PMID
8-amino-7-oxononanoate synthase | L-alanine + H+ + Pimeloyl-CoA ⇌ 8-Amino-7-oxononanoate + CO2 + CoA | cytosol | 2.3.1.47 | bioF [GYO_RS37125] | -
adenosylmethionine-8-amino-7-oxononanoate transaminase | 8-Amino-7-oxononanoate + S-Adenosyl-L-methionine ⇌ S-Adenosyl-4-methylthio-2-oxobutanoate + 7,8-Diaminononanoate | cytosol | 2.6.1.62 | bioA [GYO_RS37130] | -
dethiobiotin synthase | ATP + CO2 + 7,8-Diaminononanoate → ADP + Dethiobiotin + 3 H+ + phosphate | cytosol | 6.3.3.3 | bioD [GYO_RS37120] | -
Biotin synthase | S-Adenosyl-L-methionine + Dethiobiotin + Sulfur → Biotin + 5-Deoxyadenosine + H+ + L-methionine | cytosol | 2.8.1.6 | bioB [GYO_RS37115] | -
biotin-carboxyl-carrier-protein:carbon-dioxide ligase (ADP-forming) | Holocarboxylase (biotin covalent bound to Lys residue of apoC) + ATP + Bicarbonate → ADP + Carboxybiotin-carboxyl-carrier protein + H+ + phosphate | cytosol | - | unknown gene and accC [GYO_RS34420] and accB [GYO_RS34425] and GYO_RS33375 | -

Genes: bioA, bioF, accC, accB, GYO_RS33375, bioB, bioD

Subsystem: Biotin metabolism